One subsystem of Path2Models BMID000000141161, a genome-scale metabolic model of Ehrlichia chaffeensis (strain Arkansas): 11 reactions and 5 genes.
The model assigns no subsystems; reactions are grouped by the KEGG pathway of their KEGG reaction, so a group may be only a fragment of its pathway. Arrows are two-way because the pipeline did not curate directions.

1. 7,8-dihydropteroate:L-glutamate ligase (ADP-forming), EC 6.3.2.12, 6.3.2.17
   H(+) + dihydrofolate(2-) + ADP + phosphate ⇌ ATP + L-glutamate + 7,8-dihydropteroate  (intracellular)
   Genes: ECH_0702

2. 2-amino-4-hydroxy-6-hydroxymethyl-7,8-dihydropteridine-diphosphate:4-aminobenzoate 2-amino-4-hydroxydihydropteridine-6-methenyltransferase, EC 2.5.1.15
   2-Amino-4-hydroxy-6-hydroxymethyl-7,8-dihydropteridine diphosphate + 4-aminobenzoate ⇌ diphosphate(3-) + 7,8-dihydropteroate  (intracellular)
   Genes: ECH_0381

3. 2-amino-4-hydroxy-6-hydroxymethyl-7,8-dihydropteridine:4-aminobenzoate 2-amino-4-hydroxydihydropteridine-6-methenyltransferase, EC 2.5.1.15
   H2O + 7,8-dihydropteroate ⇌ 4-aminobenzoate + 2-amino-6-(hydroxymethyl)-7,8-dihydropteridin-4-ol  (intracellular)
   Genes: ECH_0381

4. ATP:2-amino-4-hydroxy-6-hydroxymethyl-7,8-dihydropteridine 6'-pyrophosphotransferase, EC 2.7.6.3
   H(+) + 2-Amino-4-hydroxy-6-hydroxymethyl-7,8-dihydropteridine diphosphate + AMP ⇌ ATP + 2-amino-6-(hydroxymethyl)-7,8-dihydropteridin-4-ol  (intracellular)
   Genes: ECH_0350

5. 2-amino-4-hydroxy-6-(D-erythro-1,2,3-trihydroxypropyl)-7,8-dihydropteridine glycolaldehyde-lyase, EC 4.1.2.25
   7,8-dihydroneopterin ⇌ glycolaldehyde + 2-amino-6-(hydroxymethyl)-7,8-dihydropteridin-4-ol  (intracellular)
   Genes: ECH_0642

6. Tetrahydrofolyl-[Glu](n):L-glutamate gamma-ligase (ADP-forming), EC 6.3.2.17
   Tetrahydrofolyl-[Glu](n) + ATP + L-glutamate ⇌ Tetrahydrofolyl-[Glu](n) + ADP + phosphate  (intracellular)
   Genes: ECH_0702

7. Tetrahydrofolate:L-glutamate gamma-ligase (ADP-forming), EC 6.3.2.17
   ATP + (6S)-5,6,7,8-tetrahydrofolate + L-glutamate ⇌ a tetrahydrofolate-glutamate + ADP + phosphate  (intracellular)
   Genes: ECH_0702

8. 2-Amino-4-hydroxy-6-(erythro-1,2,3-trihydroxypropyl) dihydropteridine triphosphate hydrolase, EC 3.5.4.16
   H(+) + H2O + 7,8-dihydroneopterin 3'-triphosphate(4-) ⇌ 2,5-Diamino-6-(5'-triphosphoryl-3',4'-trihydroxy-2'-oxopentyl)- amino-4-oxopyrimidine  (intracellular)
   Genes: ECH_0651

9. 2,5-Diaminopyrimidine nucleoside triphosphate mutase, EC 3.5.4.16
   H(+) + triaminopyrimidine triphosphate ⇌ 2,5-Diamino-6-(5'-triphosphoryl-3',4'-trihydroxy-2'-oxopentyl)- amino-4-oxopyrimidine  (intracellular)
   Genes: ECH_0651

10. GTP 8,9-hydrolase, EC 3.5.4.16
   H(+) + H2O + GTP ⇌ Formamidopyrimidine nucleoside triphosphate  (intracellular)
   Genes: ECH_0651

11. formamidopyrimidine nucleoside triphosphate amidohydrolase, EC 3.5.4.16
   H2O + Formamidopyrimidine nucleoside triphosphate ⇌ 2 H(+) + formate + triaminopyrimidine triphosphate  (intracellular)
   Genes: ECH_0651

Subsystem: Folate biosynthesis